# D-Amino acid metabolism - Pantoea sp. PSNIH2
KEGG pathway panp00470
Organism: Pantoea sp. PSNIH2 (Prokaryotes > Bacteria > Enterobacteria > Pantoea)
Projected from a reference pathway through KEGG orthologs, so not all of it need apply to this organism.
Class: Metabolism > Metabolism of other amino acids

## Reactions
- L-Arginine <=> D-Arginine (R00567, EC 5.1.1.10). Catalysed by amino-acid racemase: PSNIH2_03105.
- L-Alanine <=> D-Alanine (R00401, EC 5.1.1.1). Catalysed by alanine racemase: PSNIH2_07255.
- D-Alanine => D-Alanyl-D-alanine. ATP + 2 D-Alanine <=> ADP + Orthophosphate + D-Alanyl-D-alanine (R01150, EC 6.3.2.4). Catalysed by D-alanine-D-alanine ligase: ddl (PSNIH2_14435).
- L-Glutamine <=> D-Glutamine (R00579, EC 5.1.1.10). Catalysed by amino-acid racemase: PSNIH2_03105.
- D-Glutamine => D-Glutamate. D-Glutamine + H2O <=> D-Glutamate + Ammonia (R01579, EC 3.5.1.2). Catalysed by glutaminase: PSNIH2_08365.
- D-Glutamate => UDP-N-acetylmuramoyl-L-alanyl-D-glutamate. ATP + UDP-N-acetylmuramoyl-L-alanine + D-Glutamate <=> ADP + Orthophosphate + UDP-N-acetylmuramoyl-L-alanyl-D-glutamate (R02783, EC 6.3.2.9). Catalysed by UDP-N-acetylmuramoylalanine--D-glutamate ligase: murD (PSNIH2_14455).
- N-Acetyl-D-glutamate <=> N-Acetyl-L-glutamate (R13097, EC 5.1.1.25). Catalysed by L-Ala-D/L-Glu epimerase / N-acetyl-D-glutamate racemase: PSNIH2_07815.
- L-Glutamate <=> D-Glutamate (R00260, EC 5.1.1.3). Catalysed by glutamate racemase: PSNIH2_16745.
- L-Serine <=> D-Serine (R00589, EC 5.1.1.10). Catalysed by amino-acid racemase: PSNIH2_03105.
- D-Serine <=> Pyruvate. D-Serine <=> Pyruvate + Ammonia (R00221, EC 4.3.1.18). Catalysed by D-serine dehydratase: PSNIH2_12370.
- L-Ornithine <=> D-Ornithine (R00672, EC 5.1.1.10). Catalysed by amino-acid racemase: PSNIH2_03105.
- D-Phenylalanine => Phenylpyruvate. D-Phenylalanine + H2O + Quinone <=> Phenylpyruvate + Ammonia + Hydroquinone (R01374, EC 1.4.5.1). Catalysed by D-amino-acid dehydrogenase: PSNIH2_07250.
- L-Cysteine <=> D-Cysteine (R00903, EC 5.1.1.10). Catalysed by amino-acid racemase: PSNIH2_03105.
- D-Cysteine => Pyruvate. D-Cysteine + H2O <=> Hydrogen sulfide + Ammonia + Pyruvate (R01874, EC 4.4.1.15). Catalysed by D-cysteine desulfhydrase: PSNIH2_05950.
- LL-2,6-Diaminoheptanedioate <=> meso-2,6-Diaminoheptanedioate (R02735, EC 5.1.1.7). Catalysed by diaminopimelate epimerase: dapF (PSNIH2_16490).
- meso-2,6-Diaminoheptanedioate => L-Lysine. meso-2,6-Diaminoheptanedioate <=> L-Lysine + CO2 (R00451, EC 4.1.1.20). Catalysed by diaminopimelate decarboxylase: PSNIH2_02005.
- L-Lysine <=> D-Lysine (R00460, EC 5.1.1.10). Catalysed by amino-acid racemase: PSNIH2_03105.
